Pathway: One carbon pool by folate - Salmonella enterica subsp. enterica serovar Heidelberg CFSAN002069
KEGG pathway senh00670
Organism: Salmonella enterica subsp. enterica serovar Heidelberg CFSAN002069 (Prokaryotes > Bacteria > Enterobacteria > Salmonella)
The steps and any description are KEGG's general ones. This genome's genes are matched to them by orthology.
Only part of this genome's gene assignments is listed here.
Class: Metabolism > Metabolism of cofactors and vitamins

## C1-unit interconversion, prokaryotes (module M00140, partly present)
Step 1: Tetrahydrofolate <=> 5,10-Methylenetetrahydrofolate. 5,10-Methylenetetrahydrofolate + Glycine + H2O <=> Tetrahydrofolate + L-Serine (R00945, EC 2.1.2.1). Catalysed by glycine hydroxymethyltransferase: glyA (CFSAN002069_18990).
Step 2: 5,10-Methylenetetrahydrofolate <=> 5,10-Methenyltetrahydrofolate. 5,10-Methylenetetrahydrofolate + NADP+ <=> 5,10-Methenyltetrahydrofolate + NADPH (R01220, EC 1.5.1.5). Catalysed by methylenetetrahydrofolate dehydrogenase (NADP+) / methenyltetrahydrofolate cyclohydrolase: CFSAN002069_06130.
Step 3: 5,10-Methenyltetrahydrofolate <=> 10-Formyltetrahydrofolate. 5,10-Methenyltetrahydrofolate + H2O <=> 10-Formyltetrahydrofolate + H+ (R01655, EC 3.5.4.9). Catalysed by methylenetetrahydrofolate dehydrogenase (NADP+) / methenyltetrahydrofolate cyclohydrolase: CFSAN002069_06130.
Step 4: 10-Formyltetrahydrofolate <=> Tetrahydrofolate. Reaction R00943.

## Further reactions
- L-Methionine => S-Adenosyl-L-methionine. Orthophosphate + Diphosphate + S-Adenosyl-L-methionine <=> ATP + L-Methionine + H2O (R00177, EC 2.5.1.6). Catalysed by S-adenosylmethionine synthetase: CFSAN002069_16705.
- 5-Methyltetrahydrofolate <=> Tetrahydrofolate. 5-Methyltetrahydrofolate + L-Homocysteine <=> Tetrahydrofolate + L-Methionine (R00946, EC 2.1.1.13). Catalysed by 5-methyltetrahydrofolate--homocysteine methyltransferase: metH (CFSAN002069_11170).
- Tetrahydrofolate <=> 5,10-Methylenetetrahydrofolate. [Protein]-S8-aminomethyldihydrolipoyllysine + Tetrahydrofolate <=> Dihydrolipoylprotein + 5,10-Methylenetetrahydrofolate + Ammonia (R04125, EC 2.1.2.10). Catalysed by glycine cleavage system T protein (aminomethyltransferase): gcvT (CFSAN002069_16880).
- 5,10-Methylenetetrahydrofolate <=> Dihydrofolate. dUMP + 5,10-Methylenetetrahydrofolate <=> Dihydrofolate + dTMP (R02101, EC 2.1.1.45). Catalysed by thymidylate synthase: CFSAN002069_17210.
- Dihydrofolate <=> Tetrahydrofolate. Tetrahydrofolate + NAD+ <=> Dihydrofolate + NADH + H+ (R00936, EC 1.5.1.3). Catalysed by dihydrofolate reductase: folA (CFSAN002069_08795).
- Dihydrofolate <=> Tetrahydrofolate. Tetrahydrofolate + NADP+ <=> Dihydrofolate + NADPH + H+ (R00939, EC 1.5.1.3). Catalysed by dihydrofolate reductase: folA.
- 5,10-Methylenetetrahydrofolate => 5-Methyltetrahydrofolate. 5-Methyltetrahydrofolate + NAD+ <=> 5,10-Methylenetetrahydrofolate + NADH + H+ (R07168, EC 1.5.1.54). Catalysed by methylenetetrahydrofolate reductase (NADH): metF (CFSAN002069_11530).
- 5,10-Methenyltetrahydrofolate => Folinic acid. Folinic acid <=> 5,10-Methenyltetrahydrofolate + H2O (R02300, EC 2.1.2.10). Catalysed by glycine cleavage system T protein (aminomethyltransferase): gcvT.
- Folinic acid => 5,10-Methenyltetrahydrofolate. ATP + Folinic acid + H+ <=> ADP + Orthophosphate + 5,10-Methenyltetrahydrofolate (R02301, EC 6.3.3.2). Catalysed by 5-formyltetrahydrofolate cyclo-ligase: CFSAN002069_16850.
- 5,10-Methenyltetrahydrofolate => Tetrahydrofolate. 5'-Phosphoribosylglycinamide + 5,10-Methenyltetrahydrofolate + H2O <=> 5'-Phosphoribosyl-N-formylglycinamide + Tetrahydrofolate (R04326, EC 2.1.2.2). Catalysed by phosphoribosylglycinamide formyltransferase 1: purN (CFSAN002069_19260).
- 10-Formyltetrahydrofolate => Tetrahydrofolate. 10-Formyltetrahydrofolate + H2O <=> Formate + Tetrahydrofolate (R00944, EC 3.5.1.10). Catalysed by formyltetrahydrofolate deformylase: CFSAN002069_00170.
- 10-Formyltetrahydrofolate <=> Tetrahydrofolate. 10-Formyltetrahydrofolate + 5'-Phosphoribosylglycinamide <=> Tetrahydrofolate + 5'-Phosphoribosyl-N-formylglycinamide (R04325, EC 2.1.2.2). Catalysed by phosphoribosylglycinamide formyltransferase 1: purN.
- 10-Formyltetrahydrofolate <=> Tetrahydrofolate. 10-Formyltetrahydrofolate + 1-(5'-Phosphoribosyl)-5-amino-4-imidazolecarboxamide <=> Tetrahydrofolate + 1-(5'-Phosphoribosyl)-5-formamido-4-imidazolecarboxamide (R04560, EC 2.1.2.3). Catalysed by phosphoribosylaminoimidazolecarboxamide formyltransferase / IMP cyclohydrolase: purH (CFSAN002069_11235).
- Folate => Tetrahydrofolate. Tetrahydrofolate + 2 NAD+ <=> Folate + 2 NADH + 2 H+ (R00937, EC 1.5.1.3). Catalysed by dihydrofolate reductase: folA.
- Folate => Tetrahydrofolate. Tetrahydrofolate + 2 NADP+ <=> Folate + 2 NADPH + 2 H+ (R00940, EC 1.5.1.3). Catalysed by dihydrofolate reductase: folA.
- Folate <=> Dihydrofolate. Dihydrofolate + NAD+ <=> Folate + NADH + H+ (R02235, EC 1.5.1.3). Catalysed by dihydrofolate reductase: folA.
- Folate <=> Dihydrofolate. Dihydrofolate + NADP+ <=> Folate + NADPH + H+ (R02236, EC 1.5.1.3). Catalysed by dihydrofolate reductase: folA.

## Other genes on the map
- CFSAN002069_16890: glycine dehydrogenase [K00281; EC 1.4.4.2]
- CFSAN002069_08450: dihydrolipoamide dehydrogenase [K00382; EC 1.8.1.4]
- CFSAN002069_16885: glycine cleavage system protein H [K02437]

## Modules complete in this genome
- Tetrahydrofolate biosynthesis, GTP => THF (M00126)
- Glycine cleavage system (M00621)
